# Cardiolipin Biosynthesis CL(13:0/19:0/a-21:0/i-24:0) (SMP0270167)

Organism: Mus musculus
Category: Metabolite Pathway / Metabolic

## Summary
Cardiolipin (CL) is an important component of the inner mitochondrial membrane where it constitutes about 20% of the total lipid composition. It is essential for the optimal function of numerous enzymes that are involved in mitochondrial energy metabolism (Wikipedia). Cardiolipin biosynthesis occurs mainly in the mitochondria, but there also exists an alternative synthesis route for CDP-diacylglycerol that takes place in the endoplasmic reticulum. This second route may supplement this pathway. All membrane-localized enzymes are coloured dark green in the image. First, dihydroxyacetone phosphate (or glycerone phosphate) from glycolysis is used by the cytosolic enzyme glycerol-3-phosphate dehydrogenase [NAD(+)] to synthesize sn-glycerol 3-phosphate. Second, the mitochondrial outer membrane enzyme glycerol-3-phosphate acyltransferase esterifies an acyl-group to the sn-1 position of sn-glycerol 3-phosphate to form 1-acyl-sn-glycerol 3-phosphate (lysophosphatidic acid or LPA). Third, the enzyme 1-acyl-sn-glycerol-3-phosphate acyltransferase converts LPA into phosphatidic acid (PA or 1,2-diacyl-sn-glycerol 3-phosphate) by esterifying an acyl-group to the sn-2 position of the glycerol backbone. PA is then transferred to the inner mitochondrial membrane to continue cardiolipin synthesis. Fourth, magnesium-dependent phosphatidate cytidylyltransferase catalyzes the conversion of PA into CDP-diacylglycerol. Fifth, CDP-diacylglycerol--glycerol-3-phosphate 3-phosphatidyltransferase synthesizes phosphatidylglycerophosphate (PGP). Sixth, phosphatidylglycerophosphatase and protein-tyrosine phosphatase dephosphorylates PGP to form phosphatidylglycerol (PG). Last, cardiolipin synthase catalyzes the synthesis of cardiolipin by transferring a phosphatidyl group from a second CDP-diacylglycerol to PG. It requires a divalent metal cation cofactor.

## References
PMID 3027100, PMID 3755721, PMID 3015943, PMID 1721057, PMID 16682971, PMID 16141072